One subsystem of Path2Models BMID000000142444, a genome-scale metabolic model of Alcanivorax dieselolei (strain DSM 16502 / CGMCC 1.3690 / B-5): 18 reactions and 20 genes.
The model assigns no subsystems; reactions are grouped by the KEGG pathway of their KEGG reaction, so a group may be only a fragment of its pathway. Arrows are two-way because the pipeline did not curate directions.

1. pyruvate:pyruvate acetaldehydetransferase (decarboxylating), EC 2.2.1.6, 4.1.3.18
   H(+) + 2 pyruvate <=> CO(2) + 2-acetyllactate  (intracellular)
   Genes: B5T_02853 or B5T_03280 or B5T_03699 or B5T_03700
   KEGG R00006, R00226

2. 2,3-Dihydroxy-3-methylbutanoate:NADP+ oxidoreductase (isomerizing), EC 1.1.1.86
   H(+) + 2-acetyllactate + NADPH <=> NADP(+) + 2,3-dihydroxy-3-methylbutanoate  (intracellular)
   Genes: B5T_03694
   KEGG R03051, R04439

3. 2,3-Dihydroxy-3-methylbutanoate hydro-lyase, EC 4.2.1.9
   2,3-dihydroxy-3-methylbutanoate <=> H2O + 3-methyl-2-oxobutanoate  (intracellular)
   Genes: B5T_00508 or B5T_03995
   KEGG R01209, R04441

4. L-Valine:2-oxoglutarate aminotransferase, EC 2.6.1.42, 2.6.1.6
   3-methyl-2-oxobutanoate + L-glutamate <=> L-valine zwitterion + 2-oxoglutarate  (intracellular)
   Genes: B5T_00643 or B5T_01835 or B5T_02617
   KEGG R01214

5. 5,10-Methylenetetrahydrofolate:3-methyl-2-oxobutanoate hydroxymethyltransferase, EC 2.1.2.11
   (6R)-5,10-methylenetetrahydrofolate + H2O + 3-methyl-2-oxobutanoate <=> (6S)-5,6,7,8-tetrahydrofolate + 2-dehydropantoate  (intracellular)
   Genes: B5T_02677 or B5T_03845
   KEGG R01226

6. (R)-Pantoate:NADP+ 2-oxidoreductase, EC 1.1.1.169
   H(+) + NADPH + 2-dehydropantoate <=> NADP(+) + (R)-pantoate  (intracellular)
   Genes: B5T_01665 or B5T_03453
   KEGG R02472

7. (R)-Pantoate:beta-alanine ligase (AMP-forming), EC 6.3.2.1
   H(+) + diphosphate(3-) + AMP + (R)-pantothenate <=> beta-alanine zwitterion + ATP + (R)-pantoate  (intracellular)
   Genes: B5T_03846
   KEGG R02473

8. L-aspartate 1-carboxy-lyase (beta-alanine-forming), EC 4.1.1.11, 4.1.1.15
   H(+) + L-aspartate(1-) <=> CO(2) + beta-alanine zwitterion  (intracellular)
   Genes: B5T_03847
   KEGG R00489

9. Pantothenate amidohydrolase, EC 3.5.1.22
   H2O + (R)-pantothenate <=> beta-alanine zwitterion + (R)-pantoate  (intracellular)
   Genes: B5T_03846
   KEGG R02474

10. N-[(R)-4'-Phosphopantothenoyl]-L-cysteine carboxy-lyase, EC 4.1.1.36
   H(+) + N-[(R)-4-phosphonatopantothenoyl]-L-cysteinate <=> CO(2) + D-pantetheine 4'-phosphate  (intracellular)
   Genes: B5T_00189
   KEGG R03269

11. ATP:pantothenate 4'-phosphotransferase, EC 2.7.1.33, 2.7.1.34
   H(+) + D-pantetheine 4'-phosphate + ADP <=> pantetheine + ATP  (intracellular)
   Genes: B5T_03811
   KEGG R02971

12. ATP:pantetheine-4'-phosphate adenylyltransferase, EC 2.7.7.3
   H(+) + ATP + D-pantetheine 4'-phosphate <=> diphosphate(3-) + 3'-dephospho-CoA(2-)  (intracellular)
   Genes: B5T_00034
   KEGG R03035

13. ATP:dephospho-CoA 3'-phosphotransferase, EC 2.7.1.24
   H(+) + CoA + ADP <=> ATP + 3'-dephospho-CoA(2-)  (intracellular)
   Genes: B5T_03475
   KEGG R00130

14. Dephospho-CoA nucleotidohydrolase, EC 3.6.1.9
   H2O + 3'-dephospho-CoA(2-) <=> 2 H(+) + AMP + D-pantetheine 4'-phosphate  (intracellular)
   Genes: B5T_00034
   KEGG R03036

15. (R)-4'-Phosphopantothenate:L-cysteine ligase, EC 6.3.2.5
   H(+) + diphosphate(3-) + AMP + N-[(R)-4-phosphonatopantothenoyl]-L-cysteinate <=> ATP + (R)-4'-phosphopantothenate + L-cysteine zwitterion  (intracellular)
   Genes: B5T_00189
   KEGG R04230

16. (R)-4'-Phosphopantothenate:L-cysteine ligase, EC 6.3.2.5
   (R)-4'-phosphopantothenate + L-cysteine zwitterion + CTP(3-) <=> H(+) + diphosphate(3-) + CMP + N-[(R)-4-phosphonatopantothenoyl]-L-cysteinate  (intracellular)
   Genes: B5T_00189
   KEGG R04231

17. ATP:pantothenate 4'-phosphotransferase, EC 2.7.1.33
   H(+) + N-[(R)-4-phosphonatopantothenoyl]-L-cysteinate + ADP <=> ATP + N-[(R)-pantothenoyl]-L-cysteinate  (intracellular)
   Genes: B5T_03811
   KEGG R04391

18. ATP:pantothenate 4'-phosphotransferase, EC 2.7.1.33
   H(+) + (R)-4'-phosphopantothenate + ADP <=> ATP + (R)-pantothenate  (intracellular)
   Genes: B5T_03811
   KEGG R03018

Genes: B5T_00643, B5T_01835, B5T_02617, B5T_00508, B5T_03995, B5T_02853, B5T_03280, B5T_03699, B5T_03700, B5T_03846, B5T_03847, B5T_03475, B5T_03811, B5T_00189, B5T_01665, B5T_03453, B5T_02677, B5T_03845, B5T_03694, B5T_00034

Subsystem: Pantothenate and CoA biosynthesis